One subsystem of AGORA 1.03 Lactobacillus acidophilus NCFM, a genome-scale metabolic model of Lactobacillus acidophilus NCFM: 6 reactions and 5 genes.

1. D-Fructose 1-Phosphate D-Glyceraldehyde-3-Phosphate-Lyase, EC 4.1.2.13
   D-Fructose 1-phosphate <=> Dihydroxyacetone phosphate + D-Glyceraldehyde  (cytosol)
   Genes: 272621.20.peg.1537

2. Hexokinase (D-Mannose:ATP), EC 2.7.1.1, 2.7.1.7
   ATP + D-Mannose => ADP + H+ + D-Mannose 6-phosphate  (cytosol)

3. Mannose-6-Phosphate Isomerase, EC 5.3.1.8
   D-Mannose 6-phosphate <=> D-Fructose 6-phosphate  (cytosol)
   Genes: 272621.20.peg.719

4. D-Fructose-6-phosphate D-erythrose-4-phosphate-lyase
   D-Fructose 6-phosphate + phosphate => Acetyl phosphate + D-Erythrose 4-phosphate + H2O  (cytosol)
   Genes: 272621.20.peg.583

5. Phosphomannomutase, EC 5.4.2.8
   D-Mannose 1-phosphate <=> D-Mannose 6-phosphate  (cytosol)
   Genes: 272621.20.peg.666

6. Hexokinase (D-Fructose:ATP), EC 2.7.1.1, 2.7.1.4
   ATP + D-Fructose => ADP + D-Fructose 6-phosphate + H+  (cytosol)
   Genes: 272621.20.peg.15

Subsystem: Fructose and mannose metabolism